Cardiolipin Biosynthesis CL(a-13:0/a-13:0/i-16:0/i-20:0)[rac] (SMP0356350)

Organism: Homo sapiens
Category: Metabolite Pathway / Metabolic

Description:
Cardiolipin (CL) is an important component of the inner mitochondrial membrane where it constitutes about 20% of the total lipid composition. It is essential for the optimal function of numerous enzymes that are involved in mitochondrial energy metabolism (Wikipedia). Cardiolipin biosynthesis occurs mainly in the mitochondria, but there also exists an alternative synthesis route for CDP-diacylglycerol that takes place in the endoplasmic reticulum. This second route may supplement this pathway. All membrane-localized enzymes are coloured dark green in the image. First, dihydroxyacetone phosphate (or glycerone phosphate) from glycolysis is used by the cytosolic enzyme glycerol-3-phosphate dehydrogenase [NAD(+)] to synthesize sn-glycerol 3-phosphate. Second, the mitochondrial outer membrane enzyme glycerol-3-phosphate acyltransferase esterifies an acyl-group to the sn-1 position of sn-glycerol 3-phosphate to form 1-acyl-sn-glycerol 3-phosphate (lysophosphatidic acid or LPA). Third, the enzyme 1-acyl-sn-glycerol-3-phosphate acyltransferase converts LPA into phosphatidic acid (PA or 1,2-diacyl-sn-glycerol 3-phosphate) by esterifying an acyl-group to the sn-2 position of the glycerol backbone. PA is then transferred to the inner mitochondrial membrane to continue cardiolipin synthesis. Fourth, magnesium-dependent phosphatidate cytidylyltransferase catalyzes the conversion of PA into CDP-diacylglycerol. Fifth, CDP-diacylglycerol--glycerol-3-phosphate 3-phosphatidyltransferase synthesizes phosphatidylglycerophosphate (PGP). Sixth, phosphatidylglycerophosphatase and protein-tyrosine phosphatase dephosphorylates PGP to form phosphatidylglycerol (PG). Last, cardiolipin synthase catalyzes the synthesis of cardiolipin by transferring a phosphatidyl group from a second CDP-diacylglycerol to PG. It requires a divalent metal cation cofactor.

Proteins:
Glycerol-3-phosphate dehydrogenase [NAD(+)], cytoplasmic (GPD1, P21695); 1-Acyl-sn-glycerol-3-phosphate acyltransferase epsilon (AGPAT5, Q9NUQ2); Phosphatidate cytidylyltransferase 2 (CDS2, O95674); CDP-diacylglycerol--glycerol-3-phosphate 3-phosphatidyltransferase, mitochondrial (PGS1, Q32NB8); Phosphatidylglycerophosphatase and protein-tyrosine phosphatase 1 (PTPMT1, Q8WUK0); Cardiolipin synthase (CRLS1, Q9UJA2); Glycerol-3-phosphate acyltransferase

Genes in the diagram:
GPAM

Metabolites:
Anteisotridecanoyl-CoA; CDP-DG(a-13:0/a-13:0); CDP-DG(i-16:0/i-20:0); Coenzyme A; Cytidine monophosphate; Cytidine triphosphate; Dihydroxyacetone phosphate; Glycerol 3-phosphate; Hydrogen Ion; LysoPA(a-13:0/0:0); NAD; NADH; PA(a-13:0/a-13:0); PG(16:0/16:0); PGP(a-13:0/a-13:0); Phosphate; Pyrophosphate; Water

Reactions among these elements:
1. Dihydroxyacetone phosphate + NADH => Glycerol 3-phosphate + NAD; enzyme: Glycerol-3-phosphate dehydrogenase [NAD(+)], cytoplasmic (GPD1)
2. Anteisotridecanoyl-CoA + Glycerol 3-phosphate => Coenzyme A + LysoPA(a-13:0/0:0); enzyme: Glycerol-3-phosphate acyltransferase (GPAM)
3. LysoPA(a-13:0/0:0) + Anteisotridecanoyl-CoA => PA(a-13:0/a-13:0) + Coenzyme A; enzyme: 1-Acyl-sn-glycerol-3-phosphate acyltransferase epsilon (AGPAT5)
4. Cytidine triphosphate + PA(a-13:0/a-13:0) => Pyrophosphate + CDP-DG(a-13:0/a-13:0); enzyme: Phosphatidate cytidylyltransferase 2 (CDS2)
5. CDP-DG(a-13:0/a-13:0) + Glycerol 3-phosphate => PGP(a-13:0/a-13:0) + Cytidine monophosphate; enzyme: CDP-diacylglycerol--glycerol-3-phosphate 3-phosphatidyltransferase, mitochondrial (PGS1)

References:
PMID 16678169, PMID 21173190, PMID 22409430, PMID 16460752, PMID 24549054, PMID 7772607, PMID 14702039, PMID 17974005